Inositol phosphate metabolism in Saccharomyces cerevisiae S288C
Subsystem of Model Exported from COBRA Toolbox (hongzhonglu/yeast_GEM_multi_omics_analysis), a genome-scale metabolic model of Saccharomyces cerevisiae S288C. It holds 107 reactions and 13 genes.

1. inositol-1,3,4,5,6-pentakisphosphate 2-kinase
   ATP + myo-inositol 1,3,4,5,6-pentakisphosphate => ADP + H+ + myo-inositol hexakisphosphate  (cytoplasm)
   Genes: IPK1 [YDR315C]
   Note: model.S(607,456) curated (PR #222)

2. myo-inositol-1-phosphate synthase
   D-glucose 6-phosphate => 1D-myo-inositol 1-phosphate  (cytoplasm)
   Genes: INO1 [YJL153C]

3. myo-inositol 1-phosphatase
   1D-myo-inositol 1-phosphate + H2O => myo-inositol + phosphate  (cytoplasm)
   Genes: INM2 [YDR287W] or INM1 [YHR046C]

4. PI synthase (1-16:0, 2-16:1), ER membrane
   CDP-diacylglycerol (1-16:0, 2-16:1) + myo-inositol => 2 H+ + CMP + 1-phosphatidyl-1D-myo-inositol (1-16:0, 2-16:1)  (cytoplasm)
   Genes: PIS1 [YPR113W]
   Note: model.S(1281,1146) curated (PR #222)

5. PI synthase (1-16:1, 2-16:1), ER membrane
   CDP-diacylglycerol (1-16:1, 2-16:1) + myo-inositol => 2 H+ + CMP + 1-phosphatidyl-1D-myo-inositol (1-16:1, 2-16:1)  (cytoplasm)
   Genes: PIS1 [YPR113W]
   Note: model.S(1281,1147) curated (PR #222)

6. PI synthase (1-18:0, 2-16:1), ER membrane
   CDP-diacylglycerol (1-18:0, 2-16:1) + myo-inositol => 2 H+ + CMP + 1-phosphatidyl-1D-myo-inositol (1-18:0, 2-16:1)  (cytoplasm)
   Genes: PIS1 [YPR113W]
   Note: model.S(1281,1148) curated (PR #222)

7. PI synthase (1-18:1, 2-16:1), ER membrane
   CDP-diacylglycerol (1-18:1, 2-16:1) + myo-inositol => 2 H+ + CMP + 1-phosphatidyl-1D-myo-inositol (1-18:1, 2-16:1)  (cytoplasm)
   Genes: PIS1 [YPR113W]
   Note: model.S(1281,1149) curated (PR #222)

8. PI synthase (1-16:0, 2-18:1), ER membrane
   CDP-diacylglycerol (1-16:0, 2-18:1) + myo-inositol => 2 H+ + CMP + 1-phosphatidyl-1D-myo-inositol (1-16:0, 2-18:1)  (cytoplasm)
   Genes: PIS1 [YPR113W]
   Note: model.S(1281,1150) curated (PR #222)

9. PI synthase (1-16:1, 2-18:1), ER membrane
   CDP-diacylglycerol (1-16:1, 2-18:1) + myo-inositol => 2 H+ + CMP + 1-phosphatidyl-1D-myo-inositol (1-16:1, 2-18:1)  (cytoplasm)
   Genes: PIS1 [YPR113W]
   Note: model.S(1281,1151) curated (PR #222)

10. PI synthase (1-18:0, 2-18:1), ER membrane
   CDP-diacylglycerol (1-18:0, 2-18:1) + myo-inositol => 2 H+ + CMP + 1-phosphatidyl-1D-myo-inositol (1-18:0, 2-18:1)  (cytoplasm)
   Genes: PIS1 [YPR113W]
   Note: model.S(1281,1152) curated (PR #222)

11. PI synthase (1-18:1, 2-18:1), ER membrane
   CDP-diacylglycerol (1-18:1, 2-18:1) + myo-inositol => 2 H+ + CMP + 1-phosphatidyl-1D-myo-inositol (1-18:1, 2-18:1)  (cytoplasm)
   Genes: PIS1 [YPR113W]
   Note: model.S(1281,1153) curated (PR #222)

12. phosphatidylinositol 4-kinase (1-16:0, 2-16:1), nucleus
   ATP + H+ + 1-phosphatidyl-1D-myo-inositol (1-16:0, 2-16:1) => ADP + 1-phosphatidyl-1D-myo-inositol 4-phosphate (1-16:0, 2-16:1)  (cytoplasm)
   Genes: PIK1 [YNL267W]
   Note: model.S(607,1528) curated (PR #222)

13. PI 4-P 5-kinase (1-16:0, 2-16:1), nucleus
   ATP + H+ + 1-phosphatidyl-1D-myo-inositol 4-phosphate (1-16:0, 2-16:1) => ADP + 1-phosphatidyl-1D-myo-inositol 4,5-bisphosphate (1-16:0, 2-16:1)  (cytoplasm)
   Genes: MSS4 [YDR208W]
   Note: model.S(607,1544) curated (PR #222)

14. phosphatidylinositol 4-kinase (1-16:1, 2-16:1), nucleus
   ATP + H+ + 1-phosphatidyl-1D-myo-inositol (1-16:1, 2-16:1) => ADP + 1-phosphatidyl-1D-myo-inositol 4-phosphate (1-16:1, 2-16:1)  (cytoplasm)
   Genes: PIK1 [YNL267W]
   Note: model.S(607,1529) curated (PR #222)

15. PI 4-P 5-kinase (1-16:1, 2-16:1), nucleus
   ATP + H+ + 1-phosphatidyl-1D-myo-inositol 4-phosphate (1-16:1, 2-16:1) => ADP + 1-phosphatidyl-1D-myo-inositol 4,5-bisphosphate (1-16:1, 2-16:1)  (cytoplasm)
   Genes: MSS4 [YDR208W]
   Note: model.S(607,1545) curated (PR #222)

16. phosphatidylinositol 4-kinase (1-18:0, 2-16:1), nucleus
   ATP + H+ + 1-phosphatidyl-1D-myo-inositol (1-18:0, 2-16:1) => ADP + 1-phosphatidyl-1D-myo-inositol 4-phosphate (1-18:0, 2-16:1)  (cytoplasm)
   Genes: PIK1 [YNL267W]
   Note: model.S(607,1530) curated (PR #222)

17. PI 4-P 5-kinase (1-18:0, 2-16:1), nucleus
   ATP + H+ + 1-phosphatidyl-1D-myo-inositol 4-phosphate (1-18:0, 2-16:1) => ADP + 1-phosphatidyl-1D-myo-inositol 4,5-bisphosphate (1-18:0, 2-16:1)  (cytoplasm)
   Genes: MSS4 [YDR208W]
   Note: model.S(607,1546) curated (PR #222)

18. phosphatidylinositol 4-kinase (1-18:1, 2-16:1), nucleus
   ATP + H+ + 1-phosphatidyl-1D-myo-inositol (1-18:1, 2-16:1) => ADP + 1-phosphatidyl-1D-myo-inositol 4-phosphate (1-18:1, 2-16:1)  (cytoplasm)
   Genes: PIK1 [YNL267W]
   Note: model.S(607,1531) curated (PR #222)

19. PI 4-P 5-kinase (1-18:1, 2-16:1), nucleus
   ATP + H+ + 1-phosphatidyl-1D-myo-inositol 4-phosphate (1-18:1, 2-16:1) => ADP + 1-phosphatidyl-1D-myo-inositol 4,5-bisphosphate (1-18:1, 2-16:1)  (cytoplasm)
   Genes: MSS4 [YDR208W]
   Note: model.S(607,1547) curated (PR #222)

20. phosphatidylinositol 4-kinase (1-16:0, 2-18:1), nucleus
   ATP + H+ + 1-phosphatidyl-1D-myo-inositol (1-16:0, 2-18:1) => ADP + 1-phosphatidyl-1D-myo-inositol 4-phosphate (1-16:0, 2-18:1)  (cytoplasm)
   Genes: PIK1 [YNL267W]
   Note: model.S(607,1532) curated (PR #222)

21. PI 4-P 5-kinase (1-16:0, 2-18:1), nucleus
   ATP + H+ + 1-phosphatidyl-1D-myo-inositol 4-phosphate (1-16:0, 2-18:1) => ADP + 1-phosphatidyl-1D-myo-inositol 4,5-bisphosphate (1-16:0, 2-18:1)  (cytoplasm)
   Genes: MSS4 [YDR208W]
   Note: model.S(607,1548) curated (PR #222)

22. phosphatidylinositol 4-kinase (1-16:1, 2-18:1), nucleus
   ATP + H+ + 1-phosphatidyl-1D-myo-inositol (1-16:1, 2-18:1) => ADP + 1-phosphatidyl-1D-myo-inositol 4-phosphate (1-16:1, 2-18:1)  (cytoplasm)
   Genes: PIK1 [YNL267W]
   Note: model.S(607,1533) curated (PR #222)

23. PI 4-P 5-kinase (1-16:1, 2-18:1), nucleus
   ATP + H+ + 1-phosphatidyl-1D-myo-inositol 4-phosphate (1-16:1, 2-18:1) => ADP + 1-phosphatidyl-1D-myo-inositol 4,5-bisphosphate (1-16:1, 2-18:1)  (cytoplasm)
   Genes: MSS4 [YDR208W]
   Note: model.S(607,1549) curated (PR #222)

24. phosphatidylinositol 4-kinase (1-18:0, 2-18:1), nucleus
   ATP + H+ + 1-phosphatidyl-1D-myo-inositol (1-18:0, 2-18:1) => ADP + 1-phosphatidyl-1D-myo-inositol 4-phosphate (1-18:0, 2-18:1)  (cytoplasm)
   Genes: PIK1 [YNL267W]
   Note: model.S(607,1534) curated (PR #222)

25. PI 4-P 5-kinase (1-18:0, 2-18:1), nucleus
   ATP + H+ + 1-phosphatidyl-1D-myo-inositol 4-phosphate (1-18:0, 2-18:1) => ADP + 1-phosphatidyl-1D-myo-inositol 4,5-bisphosphate (1-18:0, 2-18:1)  (cytoplasm)
   Genes: MSS4 [YDR208W]
   Note: model.S(607,1550) curated (PR #222)

26. phosphatidylinositol 4-kinase (1-18:1, 2-18:1), nucleus
   ATP + H+ + 1-phosphatidyl-1D-myo-inositol (1-18:1, 2-18:1) => ADP + 1-phosphatidyl-1D-myo-inositol 4-phosphate (1-18:1, 2-18:1)  (cytoplasm)
   Genes: PIK1 [YNL267W]
   Note: model.S(607,1535) curated (PR #222)

27. PI 4-P 5-kinase (1-18:1, 2-18:1), nucleus
   ATP + H+ + 1-phosphatidyl-1D-myo-inositol 4-phosphate (1-18:1, 2-18:1) => ADP + 1-phosphatidyl-1D-myo-inositol 4,5-bisphosphate (1-18:1, 2-18:1)  (cytoplasm)
   Genes: MSS4 [YDR208W]
   Note: model.S(607,1551) curated (PR #222)

28. PI 3,5-P2 phosphatase (1-16:0, 2-16:1), cell envelope
   H2O + 1-phosphatidyl-1D-myo-inositol 3,5-bisphosphate (1-16:0, 2-16:1) => 2 H+ + 1-phosphatidyl-1D-myo-inositol 3-phosphate (1-16:0, 2-16:1) + phosphate  (cytoplasm)
   Genes: INP52 [YNL106C] or INP53 [YOR109W]
   Note: model.S(600,1850) curated (PR #222)

29. PI 3-P phosphatase (1-16:0, 2-16:1), cell envelope
   H2O + 1-phosphatidyl-1D-myo-inositol 3-phosphate (1-16:0, 2-16:1) => 2 H+ + 1-phosphatidyl-1D-myo-inositol (1-16:0, 2-16:1) + phosphate  (cytoplasm)
   Genes: INP52 [YNL106C] or INP53 [YOR109W]
   Note: model.S(600,1786) curated (PR #222)

30. phosphatidylinositol 4-kinase (1-16:0, 2-16:1), cell envelope
   H+ + ATP + 1-phosphatidyl-1D-myo-inositol (1-16:0, 2-16:1) => ADP + 1-phosphatidyl-1D-myo-inositol 4-phosphate (1-16:0, 2-16:1)  (cytoplasm)
   Genes: LSB6 [YJL100W] or STT4 [YLR305C]
   Note: model.S(600,1504) curated (PR #222)

31. PI 4-P 5-kinase (1-16:0, 2-16:1), cell envelope
   H+ + ATP + 1-phosphatidyl-1D-myo-inositol 4-phosphate (1-16:0, 2-16:1) => ADP + 1-phosphatidyl-1D-myo-inositol 4,5-bisphosphate (1-16:0, 2-16:1)  (cytoplasm)
   Genes: MSS4 [YDR208W]
   Note: model.S(600,1552) curated (PR #222)

32. PI 4,5-P2 phosphatase (1-16:0, 2-16:1), cell envelope
   1-phosphatidyl-1D-myo-inositol 4,5-bisphosphate (1-16:0, 2-16:1) + H2O => 2 H+ + 1-phosphatidyl-1D-myo-inositol 4-phosphate (1-16:0, 2-16:1) + phosphate  (cytoplasm)
   Genes: INP51 [YIL002C] or INP52 [YNL106C] or INP53 [YOR109W]
   Note: model.S(600,1866) curated (PR #222)

33. PI 4-P phosphatase (1-16:0, 2-16:1), cell envelope
   1-phosphatidyl-1D-myo-inositol 4-phosphate (1-16:0, 2-16:1) + H2O => 2 H+ + 1-phosphatidyl-1D-myo-inositol (1-16:0, 2-16:1) + phosphate  (cytoplasm)
   Genes: INP52 [YNL106C] or INP53 [YOR109W]
   Note: model.S(600,1818) curated (PR #222)

34. PI 3,5-P2 phosphatase (1-16:1, 2-16:1), cell envelope
   H2O + 1-phosphatidyl-1D-myo-inositol 3,5-bisphosphate (1-16:1, 2-16:1) => 2 H+ + phosphate + 1-phosphatidyl-1D-myo-inositol 3-phosphate (1-16:1, 2-16:1)  (cytoplasm)
   Genes: INP52 [YNL106C] or INP53 [YOR109W]
   Note: model.S(600,1851) curated (PR #222)

35. PI 3-P phosphatase (1-16:1, 2-16:1), cell envelope
   H2O + 1-phosphatidyl-1D-myo-inositol 3-phosphate (1-16:1, 2-16:1) => 2 H+ + 1-phosphatidyl-1D-myo-inositol (1-16:1, 2-16:1) + phosphate  (cytoplasm)
   Genes: INP52 [YNL106C] or INP53 [YOR109W]
   Note: model.S(600,1787) curated (PR #222)

36. phosphatidylinositol 4-kinase (1-16:1, 2-16:1), cell envelope
   H+ + ATP + 1-phosphatidyl-1D-myo-inositol (1-16:1, 2-16:1) => ADP + 1-phosphatidyl-1D-myo-inositol 4-phosphate (1-16:1, 2-16:1)  (cytoplasm)
   Genes: LSB6 [YJL100W] or STT4 [YLR305C]
   Note: model.S(600,1505) curated (PR #222)

37. PI 4-P 5-kinase (1-16:1, 2-16:1), cell envelope
   H+ + ATP + 1-phosphatidyl-1D-myo-inositol 4-phosphate (1-16:1, 2-16:1) => ADP + 1-phosphatidyl-1D-myo-inositol 4,5-bisphosphate (1-16:1, 2-16:1)  (cytoplasm)
   Genes: MSS4 [YDR208W]
   Note: model.S(600,1553) curated (PR #222)

38. PI 4,5-P2 phosphatase (1-16:1, 2-16:1), cell envelope
   1-phosphatidyl-1D-myo-inositol 4,5-bisphosphate (1-16:1, 2-16:1) + H2O => 2 H+ + 1-phosphatidyl-1D-myo-inositol 4-phosphate (1-16:1, 2-16:1) + phosphate  (cytoplasm)
   Genes: INP51 [YIL002C] or INP52 [YNL106C] or INP53 [YOR109W]
   Note: model.S(600,1867) curated (PR #222)

39. PI 4-P phosphatase (1-16:1, 2-16:1), cell envelope
   1-phosphatidyl-1D-myo-inositol 4-phosphate (1-16:1, 2-16:1) + H2O => 2 H+ + 1-phosphatidyl-1D-myo-inositol (1-16:1, 2-16:1) + phosphate  (cytoplasm)
   Genes: INP52 [YNL106C] or INP53 [YOR109W]
   Note: model.S(600,1819) curated (PR #222)

40. PI 3,5-P2 phosphatase (1-18:0, 2-16:1), cell envelope
   H2O + 1-phosphatidyl-1D-myo-inositol 3,5-bisphosphate (1-18:0, 2-16:1) => 2 H+ + phosphate + 1-phosphatidyl-1D-myo-inositol 3-phosphate (1-18:0, 2-16:1)  (cytoplasm)
   Genes: INP52 [YNL106C] or INP53 [YOR109W]
   Note: model.S(600,1852) curated (PR #222)

41. PI 3-P phosphatase (1-18:0, 2-16:1), cell envelope
   H2O + 1-phosphatidyl-1D-myo-inositol 3-phosphate (1-18:0, 2-16:1) => 2 H+ + 1-phosphatidyl-1D-myo-inositol (1-18:0, 2-16:1) + phosphate  (cytoplasm)
   Genes: INP52 [YNL106C] or INP53 [YOR109W]
   Note: model.S(600,1788) curated (PR #222)

42. phosphatidylinositol 4-kinase (1-18:0, 2-16:1), cell envelope
   H+ + ATP + 1-phosphatidyl-1D-myo-inositol (1-18:0, 2-16:1) => ADP + 1-phosphatidyl-1D-myo-inositol 4-phosphate (1-18:0, 2-16:1)  (cytoplasm)
   Genes: LSB6 [YJL100W] or STT4 [YLR305C]
   Note: model.S(600,1506) curated (PR #222)

43. PI 4-P 5-kinase (1-18:0, 2-16:1), cell envelope
   H+ + ATP + 1-phosphatidyl-1D-myo-inositol 4-phosphate (1-18:0, 2-16:1) => ADP + 1-phosphatidyl-1D-myo-inositol 4,5-bisphosphate (1-18:0, 2-16:1)  (cytoplasm)
   Genes: MSS4 [YDR208W]
   Note: model.S(600,1554) curated (PR #222)

44. PI 4,5-P2 phosphatase (1-18:0, 2-16:1), cell envelope
   1-phosphatidyl-1D-myo-inositol 4,5-bisphosphate (1-18:0, 2-16:1) + H2O => 2 H+ + 1-phosphatidyl-1D-myo-inositol 4-phosphate (1-18:0, 2-16:1) + phosphate  (cytoplasm)
   Genes: INP51 [YIL002C] or INP52 [YNL106C] or INP53 [YOR109W]
   Note: model.S(600,1868) curated (PR #222)

45. PI 4-P phosphatase (1-18:0, 2-16:1), cell envelope
   1-phosphatidyl-1D-myo-inositol 4-phosphate (1-18:0, 2-16:1) + H2O => 2 H+ + 1-phosphatidyl-1D-myo-inositol (1-18:0, 2-16:1) + phosphate  (cytoplasm)
   Genes: INP52 [YNL106C] or INP53 [YOR109W]
   Note: model.S(600,1820) curated (PR #222)

46. PI 3,5-P2 phosphatase (1-18:1, 2-16:1), cell envelope
   H2O + 1-phosphatidyl-1D-myo-inositol 3,5-bisphosphate (1-18:1, 2-16:1) => 2 H+ + phosphate + 1-phosphatidyl-1D-myo-inositol 3-phosphate (1-18:1, 2-16:1)  (cytoplasm)
   Genes: INP52 [YNL106C] or INP53 [YOR109W]
   Note: model.S(600,1853) curated (PR #222)

47. PI 3-P phosphatase (1-18:1, 2-16:1), cell envelope
   H2O + 1-phosphatidyl-1D-myo-inositol 3-phosphate (1-18:1, 2-16:1) => 2 H+ + 1-phosphatidyl-1D-myo-inositol (1-18:1, 2-16:1) + phosphate  (cytoplasm)
   Genes: INP52 [YNL106C] or INP53 [YOR109W]
   Note: model.S(600,1789) curated (PR #222)

48. phosphatidylinositol 4-kinase (1-18:1, 2-16:1), cell envelope
   H+ + ATP + 1-phosphatidyl-1D-myo-inositol (1-18:1, 2-16:1) => ADP + 1-phosphatidyl-1D-myo-inositol 4-phosphate (1-18:1, 2-16:1)  (cytoplasm)
   Genes: LSB6 [YJL100W] or STT4 [YLR305C]
   Note: model.S(600,1507) curated (PR #222)

49. PI 4-P 5-kinase (1-18:1, 2-16:1), cell envelope
   H+ + ATP + 1-phosphatidyl-1D-myo-inositol 4-phosphate (1-18:1, 2-16:1) => ADP + 1-phosphatidyl-1D-myo-inositol 4,5-bisphosphate (1-18:1, 2-16:1)  (cytoplasm)
   Genes: MSS4 [YDR208W]
   Note: model.S(600,1555) curated (PR #222)

50. PI 4,5-P2 phosphatase (1-18:1, 2-16:1), cell envelope
   1-phosphatidyl-1D-myo-inositol 4,5-bisphosphate (1-18:1, 2-16:1) + H2O => 2 H+ + 1-phosphatidyl-1D-myo-inositol 4-phosphate (1-18:1, 2-16:1) + phosphate  (cytoplasm)
   Genes: INP51 [YIL002C] or INP52 [YNL106C] or INP53 [YOR109W]
   Note: model.S(600,1869) curated (PR #222)

51. PI 4-P phosphatase (1-18:1, 2-16:1), cell envelope
   1-phosphatidyl-1D-myo-inositol 4-phosphate (1-18:1, 2-16:1) + H2O => 2 H+ + 1-phosphatidyl-1D-myo-inositol (1-18:1, 2-16:1) + phosphate  (cytoplasm)
   Genes: INP52 [YNL106C] or INP53 [YOR109W]
   Note: model.S(600,1821) curated (PR #222)

52. PI 3,5-P2 phosphatase (1-16:0, 2-18:1), cell envelope
   H2O + 1-phosphatidyl-1D-myo-inositol 3,5-bisphosphate (1-16:0, 2-18:1) => 2 H+ + phosphate + 1-phosphatidyl-1D-myo-inositol 3-phosphate (1-16:0, 2-18:1)  (cytoplasm)
   Genes: INP52 [YNL106C] or INP53 [YOR109W]
   Note: model.S(600,1854) curated (PR #222)

53. PI 3-P phosphatase (1-16:0, 2-18:1), cell envelope
   H2O + 1-phosphatidyl-1D-myo-inositol 3-phosphate (1-16:0, 2-18:1) => 2 H+ + 1-phosphatidyl-1D-myo-inositol (1-16:0, 2-18:1) + phosphate  (cytoplasm)
   Genes: INP52 [YNL106C] or INP53 [YOR109W]
   Note: model.S(600,1790) curated (PR #222)

54. phosphatidylinositol 4-kinase (1-16:0, 2-18:1), cell envelope
   H+ + ATP + 1-phosphatidyl-1D-myo-inositol (1-16:0, 2-18:1) => ADP + 1-phosphatidyl-1D-myo-inositol 4-phosphate (1-16:0, 2-18:1)  (cytoplasm)
   Genes: LSB6 [YJL100W] or STT4 [YLR305C]
   Note: model.S(600,1508) curated (PR #222)

55. PI 4-P 5-kinase (1-16:0, 2-18:1), cell envelope
   H+ + ATP + 1-phosphatidyl-1D-myo-inositol 4-phosphate (1-16:0, 2-18:1) => ADP + 1-phosphatidyl-1D-myo-inositol 4,5-bisphosphate (1-16:0, 2-18:1)  (cytoplasm)
   Genes: MSS4 [YDR208W]
   Note: model.S(600,1556) curated (PR #222)

56. PI 4,5-P2 phosphatase (1-16:0, 2-18:1), cell envelope
   1-phosphatidyl-1D-myo-inositol 4,5-bisphosphate (1-16:0, 2-18:1) + H2O => 2 H+ + 1-phosphatidyl-1D-myo-inositol 4-phosphate (1-16:0, 2-18:1) + phosphate  (cytoplasm)
   Genes: INP51 [YIL002C] or INP52 [YNL106C] or INP53 [YOR109W]
   Note: model.S(600,1870) curated (PR #222)

57. PI 4-P phosphatase (1-16:0, 2-18:1), cell envelope
   1-phosphatidyl-1D-myo-inositol 4-phosphate (1-16:0, 2-18:1) + H2O => 2 H+ + 1-phosphatidyl-1D-myo-inositol (1-16:0, 2-18:1) + phosphate  (cytoplasm)
   Genes: INP52 [YNL106C] or INP53 [YOR109W]
   Note: model.S(600,1822) curated (PR #222)

58. PI 3,5-P2 phosphatase (1-16:1, 2-18:1), cell envelope
   H2O + 1-phosphatidyl-1D-myo-inositol 3,5-bisphosphate (1-16:1, 2-18:1) => 2 H+ + phosphate + 1-phosphatidyl-1D-myo-inositol 3-phosphate (1-16:1, 2-18:1)  (cytoplasm)
   Genes: INP52 [YNL106C] or INP53 [YOR109W]
   Note: model.S(600,1855) curated (PR #222)

59. PI 3-P phosphatase (1-16:1, 2-18:1), cell envelope
   H2O + 1-phosphatidyl-1D-myo-inositol 3-phosphate (1-16:1, 2-18:1) => 2 H+ + 1-phosphatidyl-1D-myo-inositol (1-16:1, 2-18:1) + phosphate  (cytoplasm)
   Genes: INP52 [YNL106C] or INP53 [YOR109W]
   Note: model.S(600,1791) curated (PR #222)

60. phosphatidylinositol 4-kinase (1-16:1, 2-18:1), cell envelope
   H+ + ATP + 1-phosphatidyl-1D-myo-inositol (1-16:1, 2-18:1) => ADP + 1-phosphatidyl-1D-myo-inositol 4-phosphate (1-16:1, 2-18:1)  (cytoplasm)
   Genes: LSB6 [YJL100W] or STT4 [YLR305C]
   Note: model.S(600,1509) curated (PR #222)

61. PI 4-P 5-kinase (1-16:1, 2-18:1), cell envelope
   H+ + ATP + 1-phosphatidyl-1D-myo-inositol 4-phosphate (1-16:1, 2-18:1) => ADP + 1-phosphatidyl-1D-myo-inositol 4,5-bisphosphate (1-16:1, 2-18:1)  (cytoplasm)
   Genes: MSS4 [YDR208W]
   Note: model.S(600,1557) curated (PR #222)

62. PI 4,5-P2 phosphatase (1-16:1, 2-18:1), cell envelope
   1-phosphatidyl-1D-myo-inositol 4,5-bisphosphate (1-16:1, 2-18:1) + H2O => 2 H+ + 1-phosphatidyl-1D-myo-inositol 4-phosphate (1-16:1, 2-18:1) + phosphate  (cytoplasm)
   Genes: INP51 [YIL002C] or INP52 [YNL106C] or INP53 [YOR109W]
   Note: model.S(600,1871) curated (PR #222)

63. PI 4-P phosphatase (1-16:1, 2-18:1), cell envelope
   1-phosphatidyl-1D-myo-inositol 4-phosphate (1-16:1, 2-18:1) + H2O => 2 H+ + 1-phosphatidyl-1D-myo-inositol (1-16:1, 2-18:1) + phosphate  (cytoplasm)
   Genes: INP52 [YNL106C] or INP53 [YOR109W]
   Note: model.S(600,1823) curated (PR #222)

64. PI 3,5-P2 phosphatase (1-18:0, 2-18:1), cell envelope
   H2O + 1-phosphatidyl-1D-myo-inositol 3,5-bisphosphate (1-18:0, 2-18:1) => 2 H+ + phosphate + 1-phosphatidyl-1D-myo-inositol 3-phosphate (1-18:0, 2-18:1)  (cytoplasm)
   Genes: INP52 [YNL106C] or INP53 [YOR109W]
   Note: model.S(600,1856) curated (PR #222)

65. PI 3-P phosphatase (1-18:0, 2-18:1), cell envelope
   H2O + 1-phosphatidyl-1D-myo-inositol 3-phosphate (1-18:0, 2-18:1) => 2 H+ + 1-phosphatidyl-1D-myo-inositol (1-18:0, 2-18:1) + phosphate  (cytoplasm)
   Genes: INP52 [YNL106C] or INP53 [YOR109W]
   Note: model.S(600,1792) curated (PR #222)

66. phosphatidylinositol 4-kinase (1-18:0, 2-18:1), cell envelope
   H+ + ATP + 1-phosphatidyl-1D-myo-inositol (1-18:0, 2-18:1) => ADP + 1-phosphatidyl-1D-myo-inositol 4-phosphate (1-18:0, 2-18:1)  (cytoplasm)
   Genes: LSB6 [YJL100W] or STT4 [YLR305C]
   Note: model.S(600,1510) curated (PR #222)

67. PI 4-P 5-kinase (1-18:0, 2-18:1), cell envelope
   H+ + ATP + 1-phosphatidyl-1D-myo-inositol 4-phosphate (1-18:0, 2-18:1) => ADP + 1-phosphatidyl-1D-myo-inositol 4,5-bisphosphate (1-18:0, 2-18:1)  (cytoplasm)
   Genes: MSS4 [YDR208W]
   Note: model.S(600,1558) curated (PR #222)

68. PI 4,5-P2 phosphatase (1-18:0, 2-18:1), cell envelope
   1-phosphatidyl-1D-myo-inositol 4,5-bisphosphate (1-18:0, 2-18:1) + H2O => 2 H+ + 1-phosphatidyl-1D-myo-inositol 4-phosphate (1-18:0, 2-18:1) + phosphate  (cytoplasm)
   Genes: INP51 [YIL002C] or INP52 [YNL106C] or INP53 [YOR109W]
   Note: model.S(600,1872) curated (PR #222)

69. PI 4-P phosphatase (1-18:0, 2-18:1), cell envelope
   1-phosphatidyl-1D-myo-inositol 4-phosphate (1-18:0, 2-18:1) + H2O => 2 H+ + 1-phosphatidyl-1D-myo-inositol (1-18:0, 2-18:1) + phosphate  (cytoplasm)
   Genes: INP52 [YNL106C] or INP53 [YOR109W]
   Note: model.S(600,1824) curated (PR #222)

70. PI 3,5-P2 phosphatase (1-18:1, 2-18:1), cell envelope
   H2O + 1-phosphatidyl-1D-myo-inositol 3,5-bisphosphate (1-18:1, 2-18:1) => 2 H+ + phosphate + 1-phosphatidyl-1D-myo-inositol 3-phosphate (1-18:1, 2-18:1)  (cytoplasm)
   Genes: INP52 [YNL106C] or INP53 [YOR109W]
   Note: model.S(600,1857) curated (PR #222)

71. PI 3-P phosphatase (1-18:1, 2-18:1), cell envelope
   H2O + 1-phosphatidyl-1D-myo-inositol 3-phosphate (1-18:1, 2-18:1) => 2 H+ + 1-phosphatidyl-1D-myo-inositol (1-18:1, 2-18:1) + phosphate  (cytoplasm)
   Genes: INP52 [YNL106C] or INP53 [YOR109W]
   Note: model.S(600,1793) curated (PR #222)

72. phosphatidylinositol 4-kinase (1-18:1, 2-18:1), cell envelope
   H+ + ATP + 1-phosphatidyl-1D-myo-inositol (1-18:1, 2-18:1) => ADP + 1-phosphatidyl-1D-myo-inositol 4-phosphate (1-18:1, 2-18:1)  (cytoplasm)
   Genes: LSB6 [YJL100W] or STT4 [YLR305C]
   Note: model.S(600,1511) curated (PR #222)

73. PI 4-P 5-kinase (1-18:1, 2-18:1), cell envelope
   H+ + ATP + 1-phosphatidyl-1D-myo-inositol 4-phosphate (1-18:1, 2-18:1) => ADP + 1-phosphatidyl-1D-myo-inositol 4,5-bisphosphate (1-18:1, 2-18:1)  (cytoplasm)
   Genes: MSS4 [YDR208W]
   Note: model.S(600,1559) curated (PR #222)

74. PI 4,5-P2 phosphatase (1-18:1, 2-18:1), cell envelope
   1-phosphatidyl-1D-myo-inositol 4,5-bisphosphate (1-18:1, 2-18:1) + H2O => 2 H+ + 1-phosphatidyl-1D-myo-inositol 4-phosphate (1-18:1, 2-18:1) + phosphate  (cytoplasm)
   Genes: INP51 [YIL002C] or INP52 [YNL106C] or INP53 [YOR109W]
   Note: model.S(600,1873) curated (PR #222)

75. PI 4-P phosphatase (1-18:1, 2-18:1), cell envelope
   1-phosphatidyl-1D-myo-inositol 4-phosphate (1-18:1, 2-18:1) + H2O => 2 H+ + 1-phosphatidyl-1D-myo-inositol (1-18:1, 2-18:1) + phosphate  (cytoplasm)
   Genes: INP52 [YNL106C] or INP53 [YOR109W]
   Note: model.S(600,1825) curated (PR #222)

76. PI 3,5-P2 phosphatase (1-16:0, 2-16:1), cytoplasm
   H2O + 1-phosphatidyl-1D-myo-inositol 3,5-bisphosphate (1-16:0, 2-16:1) => 2 H+ + phosphate + 1-phosphatidyl-1D-myo-inositol 3-phosphate (1-16:0, 2-16:1)  (cytoplasm)
   Genes: INP52 [YNL106C] or INP53 [YOR109W]
   Note: model.S(601,1858) curated (PR #222)

77. PI 3-P phosphatase (1-16:0, 2-16:1), cytoplasm
   H2O + 1-phosphatidyl-1D-myo-inositol 3-phosphate (1-16:0, 2-16:1) => 2 H+ + phosphate + 1-phosphatidyl-1D-myo-inositol (1-16:0, 2-16:1)  (cytoplasm)
   Genes: YMR1 [YJR110W] or INP52 [YNL106C] or INP53 [YOR109W]
   Note: model.S(601,1794) curated (PR #222)

78. PI 3,5-P2 phosphatase (1-16:1, 2-16:1), cytoplasm
   H2O + 1-phosphatidyl-1D-myo-inositol 3,5-bisphosphate (1-16:1, 2-16:1) => 2 H+ + phosphate + 1-phosphatidyl-1D-myo-inositol 3-phosphate (1-16:1, 2-16:1)  (cytoplasm)
   Genes: INP52 [YNL106C] or INP53 [YOR109W]
   Note: model.S(601,1859) curated (PR #222)

79. PI 3-P phosphatase (1-16:1, 2-16:1), cytoplasm
   H2O + 1-phosphatidyl-1D-myo-inositol 3-phosphate (1-16:1, 2-16:1) => 2 H+ + phosphate + 1-phosphatidyl-1D-myo-inositol (1-16:1, 2-16:1)  (cytoplasm)
   Genes: YMR1 [YJR110W] or INP52 [YNL106C] or INP53 [YOR109W]
   Note: model.S(601,1795) curated (PR #222)

80. PI 3,5-P2 phosphatase (1-18:0, 2-16:1), cytoplasm
   H2O + 1-phosphatidyl-1D-myo-inositol 3,5-bisphosphate (1-18:0, 2-16:1) => 2 H+ + phosphate + 1-phosphatidyl-1D-myo-inositol 3-phosphate (1-18:0, 2-16:1)  (cytoplasm)
   Genes: INP52 [YNL106C] or INP53 [YOR109W]
   Note: model.S(601,1860) curated (PR #222)

81. PI 3-P phosphatase (1-18:0, 2-16:1), cytoplasm
   H2O + 1-phosphatidyl-1D-myo-inositol 3-phosphate (1-18:0, 2-16:1) => 2 H+ + phosphate + 1-phosphatidyl-1D-myo-inositol (1-18:0, 2-16:1)  (cytoplasm)
   Genes: YMR1 [YJR110W] or INP52 [YNL106C] or INP53 [YOR109W]
   Note: model.S(601,1796) curated (PR #222)

82. PI 3,5-P2 phosphatase (1-18:1, 2-16:1), cytoplasm
   H2O + 1-phosphatidyl-1D-myo-inositol 3,5-bisphosphate (1-18:1, 2-16:1) => 2 H+ + phosphate + 1-phosphatidyl-1D-myo-inositol 3-phosphate (1-18:1, 2-16:1)  (cytoplasm)
   Genes: INP52 [YNL106C] or INP53 [YOR109W]
   Note: model.S(601,1861) curated (PR #222)

83. PI 3-P phosphatase (1-18:1, 2-16:1), cytoplasm
   H2O + 1-phosphatidyl-1D-myo-inositol 3-phosphate (1-18:1, 2-16:1) => 2 H+ + phosphate + 1-phosphatidyl-1D-myo-inositol (1-18:1, 2-16:1)  (cytoplasm)
   Genes: YMR1 [YJR110W] or INP52 [YNL106C] or INP53 [YOR109W]
   Note: model.S(601,1797) curated (PR #222)

84. PI 3,5-P2 phosphatase (1-16:0, 2-18:1), cytoplasm
   H2O + 1-phosphatidyl-1D-myo-inositol 3,5-bisphosphate (1-16:0, 2-18:1) => 2 H+ + phosphate + 1-phosphatidyl-1D-myo-inositol 3-phosphate (1-16:0, 2-18:1)  (cytoplasm)
   Genes: INP52 [YNL106C] or INP53 [YOR109W]
   Note: model.S(601,1862) curated (PR #222)

85. PI 3-P phosphatase (1-16:0, 2-18:1), cytoplasm
   H2O + 1-phosphatidyl-1D-myo-inositol 3-phosphate (1-16:0, 2-18:1) => 2 H+ + phosphate + 1-phosphatidyl-1D-myo-inositol (1-16:0, 2-18:1)  (cytoplasm)
   Genes: YMR1 [YJR110W] or INP52 [YNL106C] or INP53 [YOR109W]
   Note: model.S(601,1798) curated (PR #222)

86. PI 3,5-P2 phosphatase (1-16:1, 2-18:1), cytoplasm
   H2O + 1-phosphatidyl-1D-myo-inositol 3,5-bisphosphate (1-16:1, 2-18:1) => 2 H+ + phosphate + 1-phosphatidyl-1D-myo-inositol 3-phosphate (1-16:1, 2-18:1)  (cytoplasm)
   Genes: INP52 [YNL106C] or INP53 [YOR109W]
   Note: model.S(601,1863) curated (PR #222)

87. PI 3-P phosphatase (1-16:1, 2-18:1), cytoplasm
   H2O + 1-phosphatidyl-1D-myo-inositol 3-phosphate (1-16:1, 2-18:1) => 2 H+ + phosphate + 1-phosphatidyl-1D-myo-inositol (1-16:1, 2-18:1)  (cytoplasm)
   Genes: YMR1 [YJR110W] or INP52 [YNL106C] or INP53 [YOR109W]
   Note: model.S(601,1799) curated (PR #222)

88. PI 3,5-P2 phosphatase (1-18:0, 2-18:1), cytoplasm
   H2O + 1-phosphatidyl-1D-myo-inositol 3,5-bisphosphate (1-18:0, 2-18:1) => 2 H+ + phosphate + 1-phosphatidyl-1D-myo-inositol 3-phosphate (1-18:0, 2-18:1)  (cytoplasm)
   Genes: INP52 [YNL106C] or INP53 [YOR109W]
   Note: model.S(601,1864) curated (PR #222)

89. PI 3-P phosphatase (1-18:0, 2-18:1), cytoplasm
   H2O + 1-phosphatidyl-1D-myo-inositol 3-phosphate (1-18:0, 2-18:1) => 2 H+ + phosphate + 1-phosphatidyl-1D-myo-inositol (1-18:0, 2-18:1)  (cytoplasm)
   Genes: YMR1 [YJR110W] or INP52 [YNL106C] or INP53 [YOR109W]
   Note: model.S(601,1800) curated (PR #222)

90. PI 3,5-P2 phosphatase (1-18:1, 2-18:1), cytoplasm
   H2O + 1-phosphatidyl-1D-myo-inositol 3,5-bisphosphate (1-18:1, 2-18:1) => 2 H+ + phosphate + 1-phosphatidyl-1D-myo-inositol 3-phosphate (1-18:1, 2-18:1)  (cytoplasm)
   Genes: INP52 [YNL106C] or INP53 [YOR109W]
   Note: model.S(601,1865) curated (PR #222)

91. PI 3-P phosphatase (1-18:1, 2-18:1), cytoplasm
   H2O + 1-phosphatidyl-1D-myo-inositol 3-phosphate (1-18:1, 2-18:1) => 2 H+ + phosphate + 1-phosphatidyl-1D-myo-inositol (1-18:1, 2-18:1)  (cytoplasm)
   Genes: YMR1 [YJR110W] or INP52 [YNL106C] or INP53 [YOR109W]
   Note: model.S(601,1801) curated (PR #222)

92. PI 4,5-P2 phosphatase (1-16:0, 2-16:1), cytoplasm
   H2O + 1-phosphatidyl-1D-myo-inositol 4,5-bisphosphate (1-16:0, 2-16:1) => 2 H+ + phosphate + 1-phosphatidyl-1D-myo-inositol 4-phosphate (1-16:0, 2-16:1)  (cytoplasm)
   Genes: INP51 [YIL002C] or INP52 [YNL106C] or INP53 [YOR109W]
   Note: model.S(601,1874) curated (PR #222)

93. PI 4-P phosphatase (1-16:0, 2-16:1), cytoplasm
   H2O + 1-phosphatidyl-1D-myo-inositol 4-phosphate (1-16:0, 2-16:1) => 2 H+ + phosphate + 1-phosphatidyl-1D-myo-inositol (1-16:0, 2-16:1)  (cytoplasm)
   Genes: INP52 [YNL106C] or INP53 [YOR109W]
   Note: model.S(601,1826) curated (PR #222)

94. PI 4,5-P2 phosphatase (1-16:1, 2-16:1), cytoplasm
   H2O + 1-phosphatidyl-1D-myo-inositol 4,5-bisphosphate (1-16:1, 2-16:1) => 2 H+ + phosphate + 1-phosphatidyl-1D-myo-inositol 4-phosphate (1-16:1, 2-16:1)  (cytoplasm)
   Genes: INP51 [YIL002C] or INP52 [YNL106C] or INP53 [YOR109W]
   Note: model.S(601,1875) curated (PR #222)

95. PI 4-P phosphatase (1-16:1, 2-16:1), cytoplasm
   H2O + 1-phosphatidyl-1D-myo-inositol 4-phosphate (1-16:1, 2-16:1) => 2 H+ + phosphate + 1-phosphatidyl-1D-myo-inositol (1-16:1, 2-16:1)  (cytoplasm)
   Genes: INP52 [YNL106C] or INP53 [YOR109W]
   Note: model.S(601,1827) curated (PR #222)

96. PI 4,5-P2 phosphatase (1-18:0, 2-16:1), cytoplasm
   H2O + 1-phosphatidyl-1D-myo-inositol 4,5-bisphosphate (1-18:0, 2-16:1) => 2 H+ + phosphate + 1-phosphatidyl-1D-myo-inositol 4-phosphate (1-18:0, 2-16:1)  (cytoplasm)
   Genes: INP51 [YIL002C] or INP52 [YNL106C] or INP53 [YOR109W]
   Note: model.S(601,1876) curated (PR #222)

97. PI 4-P phosphatase (1-18:0, 2-16:1), cytoplasm
   H2O + 1-phosphatidyl-1D-myo-inositol 4-phosphate (1-18:0, 2-16:1) => 2 H+ + phosphate + 1-phosphatidyl-1D-myo-inositol (1-18:0, 2-16:1)  (cytoplasm)
   Genes: INP52 [YNL106C] or INP53 [YOR109W]
   Note: model.S(601,1828) curated (PR #222)

98. PI 4,5-P2 phosphatase (1-18:1, 2-16:1), cytoplasm
   H2O + 1-phosphatidyl-1D-myo-inositol 4,5-bisphosphate (1-18:1, 2-16:1) => 2 H+ + phosphate + 1-phosphatidyl-1D-myo-inositol 4-phosphate (1-18:1, 2-16:1)  (cytoplasm)
   Genes: INP51 [YIL002C] or INP52 [YNL106C] or INP53 [YOR109W]
   Note: model.S(601,1877) curated (PR #222)

99. PI 4-P phosphatase (1-18:1, 2-16:1), cytoplasm
   H2O + 1-phosphatidyl-1D-myo-inositol 4-phosphate (1-18:1, 2-16:1) => 2 H+ + phosphate + 1-phosphatidyl-1D-myo-inositol (1-18:1, 2-16:1)  (cytoplasm)
   Genes: INP52 [YNL106C] or INP53 [YOR109W]
   Note: model.S(601,1829) curated (PR #222)

100. PI 4,5-P2 phosphatase (1-16:0, 2-18:1), cytoplasm
   H2O + 1-phosphatidyl-1D-myo-inositol 4,5-bisphosphate (1-16:0, 2-18:1) => 2 H+ + phosphate + 1-phosphatidyl-1D-myo-inositol 4-phosphate (1-16:0, 2-18:1)  (cytoplasm)
   Genes: INP51 [YIL002C] or INP52 [YNL106C] or INP53 [YOR109W]
   Note: model.S(601,1878) curated (PR #222)

101. PI 4-P phosphatase (1-16:0, 2-18:1), cytoplasm
   H2O + 1-phosphatidyl-1D-myo-inositol 4-phosphate (1-16:0, 2-18:1) => 2 H+ + phosphate + 1-phosphatidyl-1D-myo-inositol (1-16:0, 2-18:1)  (cytoplasm)
   Genes: INP52 [YNL106C] or INP53 [YOR109W]
   Note: model.S(601,1830) curated (PR #222)

102. PI 4,5-P2 phosphatase (1-16:1, 2-18:1), cytoplasm
   H2O + 1-phosphatidyl-1D-myo-inositol 4,5-bisphosphate (1-16:1, 2-18:1) => 2 H+ + phosphate + 1-phosphatidyl-1D-myo-inositol 4-phosphate (1-16:1, 2-18:1)  (cytoplasm)
   Genes: INP51 [YIL002C] or INP52 [YNL106C] or INP53 [YOR109W]
   Note: model.S(601,1879) curated (PR #222)

103. PI 4-P phosphatase (1-16:1, 2-18:1), cytoplasm
   H2O + 1-phosphatidyl-1D-myo-inositol 4-phosphate (1-16:1, 2-18:1) => 2 H+ + phosphate + 1-phosphatidyl-1D-myo-inositol (1-16:1, 2-18:1)  (cytoplasm)
   Genes: INP52 [YNL106C] or INP53 [YOR109W]
   Note: model.S(601,1831) curated (PR #222)

104. PI 4,5-P2 phosphatase (1-18:0, 2-18:1), cytoplasm
   H2O + 1-phosphatidyl-1D-myo-inositol 4,5-bisphosphate (1-18:0, 2-18:1) => 2 H+ + phosphate + 1-phosphatidyl-1D-myo-inositol 4-phosphate (1-18:0, 2-18:1)  (cytoplasm)
   Genes: INP51 [YIL002C] or INP52 [YNL106C] or INP53 [YOR109W]
   Note: model.S(601,1880) curated (PR #222)

105. PI 4-P phosphatase (1-18:0, 2-18:1), cytoplasm
   H2O + 1-phosphatidyl-1D-myo-inositol 4-phosphate (1-18:0, 2-18:1) => 2 H+ + phosphate + 1-phosphatidyl-1D-myo-inositol (1-18:0, 2-18:1)  (cytoplasm)
   Genes: INP52 [YNL106C] or INP53 [YOR109W]
   Note: model.S(601,1832) curated (PR #222)

106. PI 4,5-P2 phosphatase (1-18:1, 2-18:1), cytoplasm
   H2O + 1-phosphatidyl-1D-myo-inositol 4,5-bisphosphate (1-18:1, 2-18:1) => 2 H+ + phosphate + 1-phosphatidyl-1D-myo-inositol 4-phosphate (1-18:1, 2-18:1)  (cytoplasm)
   Genes: INP51 [YIL002C] or INP52 [YNL106C] or INP53 [YOR109W]
   Note: model.S(601,1881) curated (PR #222)

107. PI 4-P phosphatase (1-18:1, 2-18:1), cytoplasm
   H2O + 1-phosphatidyl-1D-myo-inositol 4-phosphate (1-18:1, 2-18:1) => 2 H+ + phosphate + 1-phosphatidyl-1D-myo-inositol (1-18:1, 2-18:1)  (cytoplasm)
   Genes: INP52 [YNL106C] or INP53 [YOR109W]
   Note: model.S(601,1833) curated (PR #222)